One subsystem of KBase model GCF_000092845.1, a genome-scale metabolic model of Brachyspira murdochii DSM 12563: 4 reactions and 3 genes.
The model file names no subsystems; reactions are grouped by the subsystem or pathway that their identifiers have in BiGG, VMH, KEGG or MetaCyc, so a group may be only a fragment of its pathway.

1. Lactose galactohydrolase, EC 3.2.1.108, 3.2.1.23
   H2O + LACT <-> D-Glucose + Galactose  (cytosol)
   Genes: BMUR_RS04805

2. Acetyl-CoA:maltose O-acetyltransferase, EC 2.3.1.79
   Acetyl-CoA + Maltose -> CoA + Acetyl-maltose  (cytosol)
   Genes: BMUR_RS06805

3. Arbutin 6-phosphate glucohydrolase, EC 3.2.1.86
   H2O + Arbutin-6P <-> D-glucose-6-phosphate + Quinol  (cytosol)
   Genes: BMUR_RS03870

4. UDP-N-acetyl-D-glucosamine pyrophosphohydrolase (periplasm), EC 3.6.1.45
   2 H+ + UMP + N-Acetyl-D-glucosamine1-phosphate -> H2O + UDP-N-acetylglucosamine  (cytosol)

Subsystem: Alternate Carbon Metabolism